One subsystem of Carboxydothermus hydrogenoformans Z-2901 (ModelSEED/ProjectNotebooks), a genome-scale metabolic model of Carboxydothermus hydrogenoformans: 5 reactions and 5 genes.
The model file names no subsystems; reactions are grouped by the subsystem or pathway that their identifiers have in BiGG, VMH, KEGG or MetaCyc, so a group may be only a fragment of its pathway.

- Glyceraldehyde3-phosphate + D-Ribulose5-phosphate + L-Glutamine → 2 H+ + Pyridoxal phosphate + 3 H2O + Phosphate + L-Glutamate in the cytosol. rxn05144, encoded by peg_2355 and peg_2354.
- 4-(Phosphonooxy)-threonine + H2O → H+ + 4-Hydroxy-L-threonine + Phosphate in the cytosol. O-Phospho-4-hydroxy-L-threonine phospho-lyase (adding water) (EC 4.2.3.1), encoded by peg_2530.
- 4-(Phosphonooxy)-threonine + NAD ⇌ H+ + 2-Amino-3-oxo-4-phosphonooxybutyrate + NADH in the cytosol. NAD-dependent threonine 4-phosphate dehydrogenase (EC 1.1.1.262), encoded by peg_1299.
- H+ + 2-Amino-3-oxo-4-phosphonooxybutyrate → CO2 + 3-Amino-2-oxopropyl phosphate in the cytosol. rxn05116, spontaneous (no gene).
- D-Erythrose4-phosphate + H2O + NAD ⇌ 2 H+ + 4-Phosphoerythronate + NADH in the cytosol. D-erythrose 4-phosphate:NAD+ oxidoreductase (EC 1.2.1.72), encoded by peg_291.

Subsystem: Vitamin B6 metabolism